Pathway: alpha-Linolenic acid metabolism - Halobacterium salinarum R1
KEGG pathway hsl00592
Organism: Halobacterium salinarum R1 (Prokaryotes > Archaea > Methanobacteriota > Halobacterium)
Genes are placed on KEGG's reference pathway by orthology. The organism may not use every step.
Class: Metabolism > Lipid metabolism

[Reactions]
- 3-Oxo-OPC8-CoA => OPC6-CoA. OPC6-CoA + Acetyl-CoA <=> CoA + 3-Oxo-OPC8-CoA (R07891, EC 2.3.1.16). Catalysed by acetyl-CoA acyltransferase: acaB3 (OE_3884F).
- 3-Oxo-OPC6-CoA => OPC4-CoA. OPC4-CoA + Acetyl-CoA <=> CoA + 3-Oxo-OPC6-CoA (R07895, EC 2.3.1.16). Catalysed by acetyl-CoA acyltransferase: acaB3.
- 3-Oxo-OPC4-CoA => (+)-7-Isojasmonic acid CoA. (+)-7-Isojasmonic acid CoA + Acetyl-CoA <=> CoA + 3-Oxo-OPC4-CoA (R07899, EC 2.3.1.16). Catalysed by acetyl-CoA acyltransferase: acaB3.
